Pathway: Biosynthesis of cofactors - Neisseria meningitidis 8013 (serogroup C)
KEGG pathway nmt01240
Organism: Neisseria meningitidis 8013 (serogroup C) (Prokaryotes > Bacteria > Betaproteobacteria > Neisseria)
Derived from the reference map by orthology, which does not show that the pathway is active here.
Class: Pathway map

## Heme biosynthesis, plants and bacteria, glutamate => heme (module M00121, complete in this genome)
1. L-Glutamate => L-Glutamyl-tRNA(Glu). tRNA(Glu) + L-Glutamate + ATP <=> L-Glutamyl-tRNA(Glu) + Diphosphate + AMP (R05578, EC 6.1.1.17). Catalysed by glutamyl-tRNA synthetase: gltX (NMV_0003).
2. L-Glutamyl-tRNA(Glu) => (S)-4-Amino-5-oxopentanoate. L-Glutamyl-tRNA(Glu) + NADPH + H+ <=> (S)-4-Amino-5-oxopentanoate + tRNA(Glu) + NADP+ (R04109, EC 1.2.1.70). Catalysed by glutamyl-tRNA reductase: hemA (NMV_1845).
3. (S)-4-Amino-5-oxopentanoate => 5-Aminolevulinate. 5-Aminolevulinate <=> (S)-4-Amino-5-oxopentanoate (R02272, EC 5.4.3.8). Catalysed by glutamate-1-semialdehyde 2,1-aminomutase: hemL (NMV_2054).
4. 5-Aminolevulinate => Porphobilinogen. 2 5-Aminolevulinate <=> Porphobilinogen + 2 H2O (R00036, EC 4.2.1.24). Catalysed by porphobilinogen synthase: hemB (NMV_1595).
5. Porphobilinogen => Hydroxymethylbilane. 4 Porphobilinogen + H2O <=> Hydroxymethylbilane + 4 Ammonia (R00084, EC 2.5.1.61). Catalysed by hydroxymethylbilane synthase: hemC (NMV_1888).
6. Hydroxymethylbilane => Uroporphyrinogen III. Hydroxymethylbilane <=> Uroporphyrinogen III + H2O (R03165, EC 4.2.1.75). Catalysed by uroporphyrinogen-III synthase: hemD (NMV_1618).
7. Uroporphyrinogen III => Coproporphyrinogen III. Uroporphyrinogen III <=> Coproporphyrinogen III + 4 CO2 (R03197, EC 4.1.1.37). Catalysed by uroporphyrinogen decarboxylase: hemE (NMV_1615).
8. Coproporphyrinogen III => Protoporphyrinogen IX. Coproporphyrinogen III + 2 S-Adenosyl-L-methionine <=> Protoporphyrinogen IX + 2 CO2 + 2 L-Methionine + 2 5'-Deoxyadenosine (R06895, EC 1.3.98.3). Catalysed by oxygen-independent coproporphyrinogen III oxidase: hemN (NMV_0417).
9. Protoporphyrinogen IX => Protoporphyrin. Protoporphyrinogen IX + 3 Acceptor <=> Protoporphyrin + 3 Reduced acceptor (R12605, EC 1.3.99.-). Catalysed by protoporphyrinogen IX oxidase: NMV_0344.
10. Protoporphyrin => Heme. Protoporphyrin + Fe2+ <=> Heme + 2 H+ (R00310, EC 4.98.1.1). Catalysed by protoporphyrin/coproporphyrin ferrochelatase: hemH (NMV_1682).

## Pimeloyl-ACP biosynthesis, BioC-BioH pathway, malonyl-ACP => pimeloyl-ACP (module M00572, complete in this genome)
1. Malonyl-[acyl-carrier protein] => Malonyl-[acp] methyl ester. S-Adenosyl-L-methionine + Malonyl-[acyl-carrier protein] <=> S-Adenosyl-L-homocysteine + Malonyl-[acp] methyl ester (R09543, EC 2.1.1.197). Catalysed by malonyl-CoA O-methyltransferase: NMV_0296, bioC (NMV_0521).
2. Malonyl-[acp] methyl ester => 3-Ketoglutaryl-[acp] methyl ester. Malonyl-[acp] methyl ester + Malonyl-[acyl-carrier protein] <=> 3-Ketoglutaryl-[acp] methyl ester + CO2 + Acyl-carrier protein (R10115, EC 2.3.1.179). Catalysed by 3-oxoacyl-[acyl-carrier-protein] synthase II: fabF1 (NMV_0242), fabF2 (NMV_0669).
3. 3-Ketoglutaryl-[acp] methyl ester => 3-Hydroxyglutaryl-[acp] methyl ester. 3-Ketoglutaryl-[acp] methyl ester + NADPH + H+ <=> 3-Hydroxyglutaryl-[acp] methyl ester + NADP+ (R10116, EC 1.1.1.100). Catalysed by 3-oxoacyl-[acyl-carrier protein] reductase: fabG (NMV_2109).
4. 3-Hydroxyglutaryl-[acp] methyl ester => Enoylglutaryl-[acp] methyl ester. 3-Hydroxyglutaryl-[acp] methyl ester <=> Enoylglutaryl-[acp] methyl ester + H2O (R10117, EC 4.2.1.59). Catalysed by 3-hydroxyacyl-[acyl-carrier-protein] dehydratase: fabZ (NMV_0196).
5. Enoylglutaryl-[acp] methyl ester => Glutaryl-[acp] methyl ester. Enoylglutaryl-[acp] methyl ester + NADPH + H+ <=> Glutaryl-[acp] methyl ester + NADP+ (R10118, EC 1.3.1.10). Catalysed by enoyl-[acyl-carrier protein] reductase I: fabI (NMV_0372).
6. Glutaryl-[acp] methyl ester => 3-Ketopimeloyl-[acp] methyl ester. Glutaryl-[acp] methyl ester + Malonyl-[acyl-carrier protein] <=> 3-Ketopimeloyl-[acp] methyl ester + CO2 + Acyl-carrier protein (R10119, EC 2.3.1.179). Catalysed by 3-oxoacyl-[acyl-carrier-protein] synthase II: fabF1, fabF2.
7. 3-Ketopimeloyl-[acp] methyl ester => 3-Hydroxypimeloyl-[acp] methyl ester. 3-Ketopimeloyl-[acp] methyl ester + NADPH + H+ <=> 3-Hydroxypimeloyl-[acp] methyl ester + NADP+ (R10120, EC 1.1.1.100). Catalysed by 3-oxoacyl-[acyl-carrier protein] reductase: fabG.
8. 3-Hydroxypimeloyl-[acp] methyl ester => Enoylpimeloyl-[acp] methyl ester. 3-Hydroxypimeloyl-[acp] methyl ester <=> Enoylpimeloyl-[acp] methyl ester + H2O (R10121, EC 4.2.1.59). Catalysed by 3-hydroxyacyl-[acyl-carrier-protein] dehydratase: fabZ.
9. Enoylpimeloyl-[acp] methyl ester => Pimeloyl-[acyl-carrier protein] methyl ester. Enoylpimeloyl-[acp] methyl ester + NADPH + H+ <=> Pimeloyl-[acyl-carrier protein] methyl ester + NADP+ (R10122, EC 1.3.1.10). Catalysed by enoyl-[acyl-carrier protein] reductase I: fabI.
10. Pimeloyl-[acyl-carrier protein] methyl ester => Pimeloyl-[acyl-carrier protein]. Pimeloyl-[acyl-carrier protein] methyl ester + H2O <=> Pimeloyl-[acyl-carrier protein] + Methanol (R09725, EC 3.1.1.85). Catalysed by pimeloyl-[acyl-carrier protein] methyl ester esterase: bioH (NMV_0295); pimeloyl-[acyl-carrier protein] methyl ester esterase: NMV_0520.

## Siroheme biosynthesis, glutamyl-tRNA => siroheme (module M00846, complete in this genome)
1. L-Glutamyl-tRNA(Glu) => (S)-4-Amino-5-oxopentanoate. Reaction R04109 (hemA), as in step 2 of module M00121.
2. (S)-4-Amino-5-oxopentanoate => 5-Aminolevulinate. Reaction R02272 (hemL), as in step 3 of module M00121.
3. 5-Aminolevulinate => Porphobilinogen. Reaction R00036 (hemB), as in step 4 of module M00121.
4. Porphobilinogen => Hydroxymethylbilane. Reaction R00084 (hemC), as in step 5 of module M00121.
5. Hydroxymethylbilane => Uroporphyrinogen III. Reaction R03165 (hemD), as in step 6 of module M00121.
6. Uroporphyrinogen III => Precorrin 2. 2 S-Adenosyl-L-methionine + Uroporphyrinogen III <=> 2 S-Adenosyl-L-homocysteine + Precorrin 2 (R03194, EC 2.1.1.107). Catalysed by uroporphyrin-III C-methyltransferase / precorrin-2 dehydrogenase / sirohydrochlorin ferrochelatase: cysG (NMV_1233); uroporphyrin-III C-methyltransferase: NMV_1617.
7. Precorrin 2 => Sirohydrochlorin. Precorrin 2 + NAD+ <=> Sirohydrochlorin + NADH + H+ (R03947, EC 1.3.1.76). Catalysed by uroporphyrin-III C-methyltransferase / precorrin-2 dehydrogenase / sirohydrochlorin ferrochelatase: cysG.
8. Sirohydrochlorin => Siroheme. Siroheme + 2 H+ <=> Fe2+ + Sirohydrochlorin (R02864, EC 4.99.1.4). Catalysed by uroporphyrin-III C-methyltransferase / precorrin-2 dehydrogenase / sirohydrochlorin ferrochelatase: cysG.

## Tetrahydrofolate biosynthesis, GTP => THF (module M00126, complete in this genome)
1. GTP => Formamidopyrimidine nucleoside triphosphate. GTP + H2O <=> Formamidopyrimidine nucleoside triphosphate (R00428, EC 3.5.4.16). Catalysed by GTP cyclohydrolase IB: NMV_1593.
2. Formamidopyrimidine nucleoside triphosphate => 2,5-Diaminopyrimidine nucleoside triphosphate. Formamidopyrimidine nucleoside triphosphate + H2O <=> 2,5-Diaminopyrimidine nucleoside triphosphate + Formate (R05046, EC 3.5.4.16). Catalysed by GTP cyclohydrolase IB: NMV_1593.
3. 2,5-Diaminopyrimidine nucleoside triphosphate <=> 2,5-Diamino-6-(5'-triphosphoryl-3',4'-trihydroxy-2'-oxopentyl)-amino-4-oxopyrimidine (R05048, EC 3.5.4.16). Catalysed by GTP cyclohydrolase IB: NMV_1593.
4. 2,5-Diamino-6-(5'-triphosphoryl-3',4'-trihydroxy-2'-oxopentyl)-amino-4-oxopyrimidine => 7,8-Dihydroneopterin 3'-triphosphate. 7,8-Dihydroneopterin 3'-triphosphate + H2O <=> 2,5-Diamino-6-(5'-triphosphoryl-3',4'-trihydroxy-2'-oxopentyl)-amino-4-oxopyrimidine (R04639, EC 3.5.4.16). Catalysed by GTP cyclohydrolase IB: NMV_1593.
5. 7,8-Dihydroneopterin 3'-triphosphate => Dihydroneopterin phosphate. 7,8-Dihydroneopterin 3'-triphosphate + H2O <=> Dihydroneopterin phosphate + Diphosphate (R04638, EC 3.6.1.67). Catalysed by dihydroneopterin triphosphate diphosphatase: ntpA (NMV_1767).
6. Dihydroneopterin phosphate => 7,8-Dihydroneopterin. Reaction R04621. No gene is listed for this step.
7. 7,8-Dihydroneopterin => 6-(Hydroxymethyl)-7,8-dihydropterin. 7,8-Dihydroneopterin <=> Glycolaldehyde + 6-(Hydroxymethyl)-7,8-dihydropterin (R03504, EC 4.1.2.25). Catalysed by 7,8-dihydroneopterin aldolase/epimerase/oxygenase: folB (NMV_1332).
8. 6-(Hydroxymethyl)-7,8-dihydropterin => 6-Hydroxymethyl-7,8-dihydropterin diphosphate. ATP + 6-(Hydroxymethyl)-7,8-dihydropterin <=> AMP + 6-Hydroxymethyl-7,8-dihydropterin diphosphate (R03503, EC 2.7.6.3). Catalysed by 2-amino-4-hydroxy-6-hydroxymethyldihydropteridine diphosphokinase: folK (NMV_1650).
9. From the product of step 7: 6-(Hydroxymethyl)-7,8-dihydropterin => Dihydropteroate. 6-(Hydroxymethyl)-7,8-dihydropterin + 4-Aminobenzoate <=> Dihydropteroate + H2O (R03066, EC 2.5.1.15). Catalysed by dihydropteroate synthase: folP (NMV_0679).
10. From the product of step 8: 6-Hydroxymethyl-7,8-dihydropterin diphosphate => Dihydropteroate. 6-Hydroxymethyl-7,8-dihydropterin diphosphate + 4-Aminobenzoate <=> Diphosphate + Dihydropteroate (R03067, EC 2.5.1.15). Catalysed by dihydropteroate synthase: folP.
11. Dihydropteroate => Dihydrofolate. ATP + Dihydropteroate + L-Glutamate <=> ADP + Orthophosphate + Dihydrofolate (R02237, EC 6.3.2.12, 6.3.2.17). Catalysed by dihydrofolate synthase / folylpolyglutamate synthase: folC (NMV_1706).
12. Dihydrofolate <=> Tetrahydrofolate. Tetrahydrofolate + NAD+ <=> Dihydrofolate + NADH + H+ (R00936, EC 1.5.1.3). Catalysed by dihydrofolate reductase: folA (NMV_0342). Alternatively: Tetrahydrofolate + NADP+ <=> Dihydrofolate + NADPH + H+ (R00939, EC 1.5.1.3). Catalysed by dihydrofolate reductase: folA.

## De novo pyrimidine biosynthesis, glutamine (+ PRPP) => UMP (module M00051, complete in this genome)
1. L-Glutamine => Carbamoyl phosphate. 2 ATP + L-Glutamine + HCO3- + H2O <=> 2 ADP + Orthophosphate + L-Glutamate + Carbamoyl phosphate (R00575, EC 6.3.5.5). Catalysed by carbamoyl-phosphate synthase large subunit: carB (NMV_2044); carbamoyl-phosphate synthase small subunit: carA (NMV_2040).
2. Carbamoyl phosphate => N-Carbamoyl-L-aspartate. Carbamoyl phosphate + L-Aspartate <=> Orthophosphate + N-Carbamoyl-L-aspartate (R01397, EC 2.1.3.2). Catalysed by aspartate carbamoyltransferase catalytic subunit: pyrB (NMV_0117); aspartate carbamoyltransferase regulatory subunit: pyrI (NMV_0118).
3. N-Carbamoyl-L-aspartate => (S)-Dihydroorotate. (S)-Dihydroorotate + H2O <=> N-Carbamoyl-L-aspartate (R01993, EC 3.5.2.3). Catalysed by dihydroorotase: pyrC (NMV_1717).
4. (S)-Dihydroorotate => Orotate. (S)-Dihydroorotate + Quinone <=> Orotate + Hydroquinone (R01868, EC 1.3.5.2). Catalysed by dihydroorotate dehydrogenase: pyrD (NMV_0244).
5. Orotate + 5-Phospho-alpha-D-ribose 1-diphosphate => Orotidine 5'-phosphate. Orotidine 5'-phosphate + Diphosphate <=> Orotate + 5-Phospho-alpha-D-ribose 1-diphosphate (R01870, EC 2.4.2.10). Catalysed by orotate phosphoribosyltransferase: pyrE (NMV_2064).
6. Orotidine 5'-phosphate => UMP. Orotidine 5'-phosphate <=> UMP + CO2 (R00965, EC 4.1.1.23). Catalysed by orotidine-5'-phosphate decarboxylase: pyrF (NMV_1579).

## Pyrimidine ribonucleotide biosynthesis, UMP => UDP/UTP,CDP/CTP (module M00052, complete in this genome)
1. UMP <=> UDP. ATP + UMP <=> ADP + UDP (R00158, EC 2.7.4.22). Catalysed by uridylate kinase: pyrH (NMV_2309).
2. UDP <=> UTP. ATP + UDP <=> ADP + UTP (R00156, EC 2.7.4.6). Catalysed by nucleoside-diphosphate kinase: ndk (NMV_1089).
3. UTP => CTP. ATP + UTP + Ammonia <=> ADP + Orthophosphate + CTP (R00571, EC 6.3.4.2). Catalysed by CTP synthase: pyrG (NMV_0846). Alternatively: ATP + UTP + L-Glutamine + H2O <=> ADP + Orthophosphate + CTP + L-Glutamate (R00573, EC 6.3.4.2). Catalysed by CTP synthase: pyrG.
4. CTP <=> CDP. ATP + CDP <=> ADP + CTP (R00570, EC 2.7.4.6). Catalysed by nucleoside-diphosphate kinase: ndk.

## NAD biosynthesis, aspartate => quinolinate => NAD (module M00115, complete in this genome)
1. L-Aspartate => Iminoaspartate. L-Aspartate + Oxygen <=> Iminoaspartate + Hydrogen peroxide (R00481, EC 1.4.3.16). Catalysed by L-aspartate oxidase: nicB (NMV_0428).
2. Iminoaspartate => Quinolinate. Quinolinate + 2 H2O + Orthophosphate <=> Iminoaspartate + Glycerone phosphate (R04292, EC 2.5.1.72). Catalysed by quinolinate synthase: nicA (NMV_0430).
3. Quinolinate => Nicotinate D-ribonucleotide. Nicotinate D-ribonucleotide + Diphosphate + CO2 <=> Quinolinate + 5-Phospho-alpha-D-ribose 1-diphosphate (R03348, EC 2.4.2.19). Catalysed by nicotinate-nucleotide pyrophosphorylase (carboxylating): nadC (NMV_0432).
4. Nicotinate D-ribonucleotide => Deamino-NAD+. ATP + Nicotinate D-ribonucleotide <=> Diphosphate + Deamino-NAD+ (R03005, EC 2.7.7.18). Catalysed by nicotinate-nucleotide adenylyltransferase: NMV_2227.
5. Deamino-NAD+ => NAD+. ATP + Deamino-NAD+ + Ammonia <=> AMP + Diphosphate + NAD+ (R00189, EC 6.3.1.5). Catalysed by NAD+ synthase: nadE (NMV_1034).

## Coenzyme A biosynthesis, pantothenate => CoA (module M00120, complete in this genome)
1. Pantothenate => D-4'-Phosphopantothenate. ATP + Pantothenate <=> ADP + D-4'-Phosphopantothenate (R03018, EC 2.7.1.33). Catalysed by biotin---[acetyl-CoA-carboxylase] ligase / type III pantothenate kinase: NMV_2277.
2. D-4'-Phosphopantothenate => (R)-4'-Phosphopantothenoyl-L-cysteine. CTP + D-4'-Phosphopantothenate + L-Cysteine <=> CMP + Diphosphate + (R)-4'-Phosphopantothenoyl-L-cysteine (R04231, EC 6.3.2.5). Catalysed by phosphopantothenoylcysteine decarboxylase / phosphopantothenate---cysteine ligase: coaBC (NMV_0716).
3. (R)-4'-Phosphopantothenoyl-L-cysteine => Pantetheine 4'-phosphate. (R)-4'-Phosphopantothenoyl-L-cysteine <=> Pantetheine 4'-phosphate + CO2 (R03269, EC 4.1.1.36). Catalysed by phosphopantothenoylcysteine decarboxylase / phosphopantothenate---cysteine ligase: coaBC.
4. Pantetheine 4'-phosphate => Dephospho-CoA. ATP + Pantetheine 4'-phosphate <=> Diphosphate + Dephospho-CoA (R03035, EC 2.7.7.3). Catalysed by pantetheine-phosphate adenylyltransferase: coaD (NMV_2222).
5. Dephospho-CoA => CoA. ATP + Dephospho-CoA <=> ADP + CoA (R00130, EC 2.7.1.24). Catalysed by dephospho-CoA kinase: coaE (NMV_0366).

## Biotin biosynthesis, pimeloyl-ACP/CoA => biotin (module M00123, complete in this genome)
1. Pimeloyl-[acyl-carrier protein] => 8-Amino-7-oxononanoate. Pimeloyl-[acyl-carrier protein] + L-Alanine <=> 8-Amino-7-oxononanoate + Acyl-carrier protein + CO2 (R10124, EC 2.3.1.47). Catalysed by 8-amino-7-oxononanoate synthase: bioF (NMV_0519).
2. New starting compound: Pimeloyl-CoA => 8-Amino-7-oxononanoate. Pimeloyl-CoA + L-Alanine <=> 8-Amino-7-oxononanoate + CoA + CO2 (R03210, EC 2.3.1.47). Catalysed by 8-amino-7-oxononanoate synthase: bioF.
3. 8-Amino-7-oxononanoate => 7,8-Diaminononanoate. S-Adenosyl-L-methionine + 8-Amino-7-oxononanoate <=> S-Adenosyl-4-methylthio-2-oxobutanoate + 7,8-Diaminononanoate (R03231, EC 2.6.1.62). Catalysed by adenosylmethionine---8-amino-7-oxononanoate aminotransferase: bioA (NMV_1667).
4. 7,8-Diaminononanoate => Dethiobiotin. ATP + 7,8-Diaminononanoate + CO2 <=> ADP + Orthophosphate + Dethiobiotin (R03182, EC 6.3.3.3). Catalysed by dethiobiotin synthetase: bioD (NMV_1666).
5. Dethiobiotin => Biotin. Dethiobiotin + Sulfur donor + 2 S-Adenosyl-L-methionine + 2 e- + 2 H+ <=> Biotin + 2 L-Methionine + 2 5'-Deoxyadenosine (R01078, EC 2.8.1.6). Catalysed by biotin synthase: bioB (NMV_1243).

## Adenine ribonucleotide biosynthesis, IMP => ADP,ATP (module M00049, complete in this genome)
1. IMP => N6-(1,2-Dicarboxyethyl)-AMP. GTP + IMP + L-Aspartate <=> GDP + Orthophosphate + N6-(1,2-Dicarboxyethyl)-AMP (R01135, EC 6.3.4.4). Catalysed by adenylosuccinate synthase: purA (NMV_1582).
2. N6-(1,2-Dicarboxyethyl)-AMP => AMP. N6-(1,2-Dicarboxyethyl)-AMP <=> Fumarate + AMP (R01083, EC 4.3.2.2). Catalysed by adenylosuccinate lyase: purB (NMV_0310).
3. AMP => ADP. ATP + AMP <=> 2 ADP (R00127, EC 2.7.4.3). Catalysed by adenylate kinase: adk (NMV_1580).
4. ADP => ATP. ATP + NDP <=> ADP + Nucleoside triphosphate (R00331, EC 2.7.4.6). Catalysed by nucleoside-diphosphate kinase: ndk.

## C1-unit interconversion, prokaryotes (module M00140, complete in this genome)
1. Tetrahydrofolate => 5,10-Methylenetetrahydrofolate. 5,10-Methylenetetrahydrofolate + Glycine + H2O <=> Tetrahydrofolate + L-Serine (R00945, EC 2.1.2.1). Catalysed by glycine hydroxymethyltransferase: glyA (NMV_1343).
2. 5,10-Methylenetetrahydrofolate <=> 5,10-Methenyltetrahydrofolate. 5,10-Methylenetetrahydrofolate + NADP+ <=> 5,10-Methenyltetrahydrofolate + NADPH (R01220, EC 1.5.1.5). Catalysed by methylenetetrahydrofolate dehydrogenase (NADP+) / methenyltetrahydrofolate cyclohydrolase: folD (NMV_2280).
3. 5,10-Methenyltetrahydrofolate <=> 10-Formyltetrahydrofolate. 5,10-Methenyltetrahydrofolate + H2O <=> 10-Formyltetrahydrofolate + H+ (R01655, EC 3.5.4.9). Catalysed by methylenetetrahydrofolate dehydrogenase (NADP+) / methenyltetrahydrofolate cyclohydrolase: folD.
4. 10-Formyltetrahydrofolate => Tetrahydrofolate. Tetrahydrofolate + Formate + ATP <=> ADP + Orthophosphate + 10-Formyltetrahydrofolate (R00943, EC 6.3.4.3). Catalysed by formate--tetrahydrofolate ligase: fhs (NMV_2029).

## Lipoic acid biosynthesis, plants and bacteria, octanoyl-ACP => dihydrolipoyl-E2/H (module M00881, complete in this genome)
1. Octanoyl-[acp] => [Lipoyl-carrier protein E2]-N6-octanoyl-L-lysine. Octanoyl-[acp] + Lipoyl-carrier protein E2 <=> [Lipoyl-carrier protein E2]-N6-octanoyl-L-lysine + Acyl-carrier protein (R12427, EC 2.3.1.181). Catalysed by lipoyl(octanoyl) transferase: lipB2 (NMV_1217).
2. [Lipoyl-carrier protein E2]-N6-octanoyl-L-lysine => Enzyme N6-(dihydrolipoyl)lysine. [Lipoyl-carrier protein E2]-N6-octanoyl-L-lysine + [Fe-S] cluster scaffold protein carrying a [4Fe-4S]2+ cluster + 2 S-Adenosyl-L-methionine + 2 Reduced [2Fe-2S] ferredoxin + 8 H+ <=> Enzyme N6-(dihydrolipoyl)lysine + [Fe-S] cluster scaffold protein + 2 Hydrogen sulfide + 4 Fe2+ + 2 L-Methionine + 2 5'-Deoxyadenosine + 2 Oxidized [2Fe-2S] ferredoxin (R12423, EC 2.8.1.8). Catalysed by lipoyl synthase: lipA2 (NMV_1218).
3. From the substrate of step 1: Octanoyl-[acp] => [Glycine cleavage system H]-N6-octanoyl-L-lysine. Octanoyl-[acp] + Glycine cleavage system H <=> [Glycine cleavage system H]-N6-octanoyl-L-lysine + Acyl-carrier protein (R12428, EC 2.3.1.181). Catalysed by lipoyl(octanoyl) transferase: lipB2.
4. [Glycine cleavage system H]-N6-octanoyl-L-lysine => Dihydrolipoylprotein. [Glycine cleavage system H]-N6-octanoyl-L-lysine + [Fe-S] cluster scaffold protein carrying a [4Fe-4S]2+ cluster + 2 S-Adenosyl-L-methionine + 2 Reduced [2Fe-2S] ferredoxin + 8 H+ <=> Dihydrolipoylprotein + [Fe-S] cluster scaffold protein + 2 Hydrogen sulfide + 4 Fe2+ + 2 L-Methionine + 2 5'-Deoxyadenosine + 2 Oxidized [2Fe-2S] ferredoxin (R12424, EC 2.8.1.8). Catalysed by lipoyl synthase: lipA2.

## Glutathione biosynthesis, glutamate => glutathione (module M00118, complete in this genome)
1. L-Glutamate => gamma-L-Glutamyl-L-cysteine. ATP + L-Glutamate + L-Cysteine <=> ADP + Orthophosphate + gamma-L-Glutamyl-L-cysteine (R00894, EC 6.3.2.2). Catalysed by glutamate---cysteine ligase: NMV_1152.
2. gamma-L-Glutamyl-L-cysteine => Glutathione. ATP + gamma-L-Glutamyl-L-cysteine + Glycine <=> ADP + Orthophosphate + Glutathione (R00497, EC 6.3.2.3). Catalysed by glutathione synthase: gshB (NMV_0841).

## Riboflavin biosynthesis, plants and bacteria, GTP => riboflavin/FMN/FAD (module M00125, partly present)
1. GTP => 2,5-Diamino-6-(5-phospho-D-ribosylamino)pyrimidin-4(3H)-one. GTP + 4 H2O <=> Formate + 2,5-Diamino-6-(5-phospho-D-ribosylamino)pyrimidin-4(3H)-one + 2 Orthophosphate (R00425, EC 3.5.4.25). Catalysed by GTP cyclohydrolase II: ribA (NMV_1174); 3,4-dihydroxy 2-butanone 4-phosphate synthase / GTP cyclohydrolase II: ribAB (NMV_1171).
2. 2,5-Diamino-6-(5-phospho-D-ribosylamino)pyrimidin-4(3H)-one => 5-Amino-6-(5'-phosphoribosylamino)uracil. 2,5-Diamino-6-(5-phospho-D-ribosylamino)pyrimidin-4(3H)-one + H2O <=> 5-Amino-6-(5'-phosphoribosylamino)uracil + Ammonia (R03459, EC 3.5.4.26). Catalysed by diaminohydroxyphosphoribosylaminopyrimidine deaminase / 5-amino-6-(5-phosphoribosylamino)uracil reductase: ribD (NMV_1977).
3. 5-Amino-6-(5'-phosphoribosylamino)uracil => 5-Amino-6-(5'-phospho-D-ribitylamino)uracil. 5-Amino-6-(5'-phospho-D-ribitylamino)uracil + NADP+ <=> 5-Amino-6-(5'-phosphoribosylamino)uracil + NADPH + H+ (R03458, EC 1.1.1.193). Catalysed by diaminohydroxyphosphoribosylaminopyrimidine deaminase / 5-amino-6-(5-phosphoribosylamino)uracil reductase: ribD.
4. 5-Amino-6-(5'-phospho-D-ribitylamino)uracil => 5-Amino-6-(1-D-ribitylamino)uracil. Reaction R07280. No gene is listed for this step.
5. New starting compound: D-Ribulose 5-phosphate => L-3,4-Dihydroxybutan-2-one 4-phosphate. D-Ribulose 5-phosphate <=> L-3,4-Dihydroxybutan-2-one 4-phosphate + Formate (R07281, EC 4.1.99.12). Catalysed by 3,4-dihydroxy 2-butanone 4-phosphate synthase / GTP cyclohydrolase II: ribAB.
6. 5-Amino-6-(1-D-ribitylamino)uracil + L-3,4-Dihydroxybutan-2-one 4-phosphate => 6,7-Dimethyl-8-(D-ribityl)lumazine. 5-Amino-6-(1-D-ribitylamino)uracil + L-3,4-Dihydroxybutan-2-one 4-phosphate <=> 6,7-Dimethyl-8-(D-ribityl)lumazine + 2 H2O + Orthophosphate (R04457, EC 2.5.1.78). Catalysed by 6,7-dimethyl-8-ribityllumazine synthase: ribH (NMV_1715).
7. 6,7-Dimethyl-8-(D-ribityl)lumazine => Riboflavin. 2 6,7-Dimethyl-8-(D-ribityl)lumazine <=> Riboflavin + 5-Amino-6-(1-D-ribitylamino)uracil (R00066, EC 2.5.1.9). Catalysed by riboflavin synthase: ribE (NMV_1182).
8. Riboflavin => FMN. ATP + Riboflavin <=> ADP + FMN (R00549, EC 2.7.1.26). Catalysed by riboflavin kinase / FMN adenylyltransferase: ribF (NMV_2023).
9. FMN => FAD. ATP + FMN <=> Diphosphate + FAD (R00161, EC 2.7.7.2). Catalysed by riboflavin kinase / FMN adenylyltransferase: ribF.

## Ubiquinone biosynthesis, prokaryotes, chorismate (+ polyprenyl-PP) => ubiquinol (module M00117, partly present)
1. Chorismate <=> 4-Hydroxybenzoate. 4-Hydroxybenzoate + Pyruvate <=> Chorismate (R01302, EC 4.1.3.40). Catalysed by chorismate lyase: NMV_1665.
2. 4-Hydroxybenzoate + all-trans-Polyprenyl diphosphate => 4-Hydroxy-3-polyprenylbenzoate. all-trans-Polyprenyl diphosphate + 4-Hydroxybenzoate <=> 4-Hydroxy-3-polyprenylbenzoate + Diphosphate (R05000, EC 2.5.1.39). Catalysed by 4-hydroxybenzoate polyprenyltransferase: ubiA (NMV_1664).
3. 4-Hydroxy-3-polyprenylbenzoate => 2-Polyprenylphenol. 2-Polyprenylphenol + CO2 <=> 4-Hydroxy-3-polyprenylbenzoate (R04985, EC 4.1.1.98). Catalysed by 4-hydroxy-3-polyprenylbenzoate decarboxylase: ubiD (NMV_0676); flavin prenyltransferase: NMV_2136.
4. 2-Polyprenylphenol => 2-Polyprenyl-6-hydroxyphenol. Reaction R08768. No gene is listed for this step.
5. 2-Polyprenyl-6-hydroxyphenol => 2-Polyprenyl-6-methoxyphenol. 2-Polyprenyl-6-hydroxyphenol + S-Adenosyl-L-methionine <=> 2-Polyprenyl-6-methoxyphenol + S-Adenosyl-L-homocysteine (R08769, EC 2.1.1.222). Catalysed by 2-polyprenyl-6-hydroxyphenyl methylase / 3-demethylubiquinone-9 3-methyltransferase: ubiG (NMV_2233).
6. 2-Polyprenyl-6-methoxyphenol => 2-Methoxy-6-all-trans-polyprenyl-1,4-benzoquinol. Reaction R12658. No gene is listed for this step.
7. 2-Methoxy-6-all-trans-polyprenyl-1,4-benzoquinol => 5-Methoxy-2-methyl-3-(all-trans-polyprenyl)benzene-1,4-diol. S-Adenosyl-L-methionine + 2-Methoxy-6-all-trans-polyprenyl-1,4-benzoquinol <=> S-Adenosyl-L-homocysteine + 5-Methoxy-2-methyl-3-(all-trans-polyprenyl)benzene-1,4-diol (R09737, EC 2.1.1.201). Catalysed by demethylmenaquinone methyltransferase / 2-methoxy-6-polyprenyl-1,4-benzoquinol methylase: ubiE (NMV_1652).
8. 5-Methoxy-2-methyl-3-(all-trans-polyprenyl)benzene-1,4-diol => 3-Demethylubiquinol. Reaction R12067. No gene is listed for this step.
9. 3-Demethylubiquinol => Ubiquinol. S-Adenosyl-L-methionine + 3-Demethylubiquinol <=> S-Adenosyl-L-homocysteine + Ubiquinol (R12657, EC 2.1.1.64). Catalysed by 2-polyprenyl-6-hydroxyphenyl methylase / 3-demethylubiquinone-9 3-methyltransferase: ubiG.

## Thiamine biosynthesis, prokaryotes, AIR (+ DXP/glycine) => TMP/TPP (module M00895, partly present)
1. Sulfur-carrier protein => Adenylyl-[sulfur-carrier protein]. Reaction R07459. No gene is listed for this step.
2. Adenylyl-[sulfur-carrier protein] => Thiocarboxy-[sulfur-carrier protein]. Reaction R07461. No gene is listed for this step.
3. New starting compound: Glycine => Iminoglycine. Glycine + Oxygen <=> Iminoglycine + Hydrogen peroxide (R07463, EC 1.4.3.19). Catalysed by glycine oxidase: NMV_2271.
4. 1-Deoxy-D-xylulose 5-phosphate + Iminoglycine + Thiocarboxy-[sulfur-carrier protein] => 2-[(2R,5Z)-2-Carboxy-4-methylthiazol-5(2H)-ylidene]ethyl phosphate. 1-Deoxy-D-xylulose 5-phosphate + Iminoglycine + Thiocarboxy-[sulfur-carrier protein] <=> 2-[(2R,5Z)-2-Carboxy-4-methylthiazol-5(2H)-ylidene]ethyl phosphate + Sulfur-carrier protein + 2 H2O (R10247, EC 2.8.1.10). Catalysed by thiazole synthase: thiG (NMV_2274).
5. 2-[(2R,5Z)-2-Carboxy-4-methylthiazol-5(2H)-ylidene]ethyl phosphate => 2-(2-Carboxy-4-methylthiazol-5-yl)ethyl phosphate. Reaction R09977. No gene is listed for this step.
6. New starting compound: Aminoimidazole ribotide => 4-Amino-2-methyl-5-(phosphooxymethyl)pyrimidine. Aminoimidazole ribotide + S-Adenosyl-L-methionine <=> 4-Amino-2-methyl-5-(phosphooxymethyl)pyrimidine + 5'-Deoxyadenosine + L-Methionine + Formate + CO (R03472, EC 4.1.99.17). Catalysed by phosphomethylpyrimidine synthase: thiC (NMV_2244).
7. 4-Amino-2-methyl-5-(phosphooxymethyl)pyrimidine => 4-Amino-5-hydroxymethyl-2-methylpyrimidine diphosphate. ATP + 4-Amino-2-methyl-5-(phosphooxymethyl)pyrimidine <=> ADP + 4-Amino-5-hydroxymethyl-2-methylpyrimidine diphosphate (R04509, EC 2.7.4.7). Catalysed by hydroxymethylpyrimidine/phosphomethylpyrimidine kinase: thiD (NMV_0761).
8. 4-Amino-5-hydroxymethyl-2-methylpyrimidine diphosphate + 2-(2-Carboxy-4-methylthiazol-5-yl)ethyl phosphate => Thiamin monophosphate. 4-Amino-5-hydroxymethyl-2-methylpyrimidine diphosphate + 2-(2-Carboxy-4-methylthiazol-5-yl)ethyl phosphate <=> Thiamin monophosphate + Diphosphate + CO2 (R10712, EC 2.5.1.3). Catalysed by thiamine-phosphate pyrophosphorylase: thiE (NMV_2272).
9. Thiamin monophosphate => Thiamin diphosphate. ATP + Thiamin monophosphate <=> ADP + Thiamin diphosphate (R00617, EC 2.7.4.16). Catalysed by thiamine-monophosphate kinase: thiL (NMV_0421).

## Pyridoxal phosphate biosynthesis, erythrose-4P => pyridoxal-P (module M00124, partly present)
1. D-Erythrose 4-phosphate <=> 4-Phospho-D-erythronate. Reaction R01825. No gene is listed for this step.
2. 4-Phospho-D-erythronate <=> 2-Oxo-3-hydroxy-4-phosphobutanoate. Reaction R04210. No gene is listed for this step.
3. 2-Oxo-3-hydroxy-4-phosphobutanoate <=> O-Phospho-4-hydroxy-L-threonine. O-Phospho-4-hydroxy-L-threonine + 2-Oxoglutarate <=> 2-Oxo-3-hydroxy-4-phosphobutanoate + L-Glutamate (R05085, EC 2.6.1.52). Catalysed by phosphoserine aminotransferase: serC (NMV_0744).
4. O-Phospho-4-hydroxy-L-threonine => 2-Amino-3-oxo-4-phosphonooxybutyrate. O-Phospho-4-hydroxy-L-threonine + NAD+ <=> 2-Amino-3-oxo-4-phosphonooxybutyrate + NADH + H+ (R05681, EC 1.1.1.262). Catalysed by 4-hydroxythreonine-4-phosphate dehydrogenase: pdxA (NMV_0212).
5. 2-Amino-3-oxo-4-phosphonooxybutyrate => 3-Amino-2-oxopropyl phosphate. 2-Amino-3-oxo-4-phosphonooxybutyrate <=> 3-Amino-2-oxopropyl phosphate + CO2 (R07406, EC 1.1.1.262). Catalysed by 4-hydroxythreonine-4-phosphate dehydrogenase: pdxA.
6. 3-Amino-2-oxopropyl phosphate => Pyridoxine phosphate. 3-Amino-2-oxopropyl phosphate + 1-Deoxy-D-xylulose 5-phosphate <=> Pyridoxine phosphate + Orthophosphate + 2 H2O (R05838, EC 2.6.99.2). Catalysed by pyridoxine 5-phosphate synthase: pdxJ (NMV_0492).
7. Pyridoxine phosphate => Pyridoxal phosphate. Pyridoxine phosphate + Oxygen <=> Hydrogen peroxide + Pyridoxal phosphate (R00278, EC 1.4.3.5). Catalysed by pyridoxamine 5'-phosphate oxidase: pdxH (NMV_1038).

## Pantothenate biosynthesis, valine/L-aspartate => pantothenate (module M00119, partly present)
1. L-Valine <=> 3-Methyl-2-oxobutanoic acid. L-Valine + 2-Oxoglutarate <=> 3-Methyl-2-oxobutanoic acid + L-Glutamate (R01214, EC 2.6.1.42). Catalysed by branched-chain amino acid aminotransferase: NMV_0373.
2. 3-Methyl-2-oxobutanoic acid => 2-Dehydropantoate. 5,10-Methylenetetrahydrofolate + 3-Methyl-2-oxobutanoic acid + H2O <=> Tetrahydrofolate + 2-Dehydropantoate (R01226, EC 2.1.2.11). Catalysed by 3-methyl-2-oxobutanoate hydroxymethyltransferase: panB (NMV_1531).
3. 2-Dehydropantoate => (R)-Pantoate. Reaction R02472. No gene is listed for this step.
4. New starting compound: L-Aspartate => beta-Alanine. L-Aspartate <=> beta-Alanine + CO2 (R00489, EC 4.1.1.11). Catalysed by aspartate 1-decarboxylase: panD (NMV_1114).
5. (R)-Pantoate + beta-Alanine => Pantothenate. ATP + (R)-Pantoate + beta-Alanine <=> AMP + Diphosphate + Pantothenate (R02473, EC 6.3.2.1). Catalysed by pantoate--beta-alanine ligase: panC (NMV_1530).

## Further reactions
  Demethylmenaquinol => Menaquinol. Demethylmenaquinol + S-Adenosyl-L-methionine <=> Menaquinol + S-Adenosyl-L-homocysteine (R09736, EC 2.1.1.163). Catalysed by demethylmenaquinone methyltransferase / 2-methoxy-6-polyprenyl-1,4-benzoquinol methylase: ubiE.
  Coproporphyrin III => Fe-coproporphyrin III. Fe-coproporphyrin III + 2 H+ <=> Coproporphyrin III + Fe2+ (R11329, EC 4.99.1.9). Catalysed by protoporphyrin/coproporphyrin ferrochelatase: hemH.
  D-Glucose 1-phosphate => UDP-glucose. UTP + D-Glucose 1-phosphate <=> Diphosphate + UDP-glucose (R00289, EC 2.7.7.9). Catalysed by UTP--glucose-1-phosphate uridylyltransferase: galU (NMV_1771).
  8-Amino-7-(carboxyamino)nonanoate => Dethiobiotin. 8-Amino-7-(carboxyamino)nonanoate + ATP <=> Dethiobiotin + ADP + Orthophosphate (R12934, EC 6.3.3.3). Catalysed by dethiobiotin synthetase: bioD.
  Chorismate => 4-Amino-4-deoxychorismate. Chorismate + L-Glutamine <=> 4-Amino-4-deoxychorismate + L-Glutamate (R01716, EC 2.6.1.85). Catalysed by para-aminobenzoate synthetase / 4-amino-4-deoxychorismate lyase: NMV_2167.
  4-Amino-4-deoxychorismate => 4-Aminobenzoate. 4-Amino-4-deoxychorismate <=> 4-Aminobenzoate + Pyruvate (R05553, EC 4.1.3.38). Catalysed by para-aminobenzoate synthetase / 4-amino-4-deoxychorismate lyase: NMV_2167.
  GTP => 7,8-Dihydroneopterin 3'-triphosphate. GTP + H2O <=> 7,8-Dihydroneopterin 3'-triphosphate + Formate (R00424, EC 3.5.4.16). Catalysed by GTP cyclohydrolase IB: NMV_1593.
  7,8-Dihydroneopterin 3'-triphosphate => 6-Pyruvoyltetrahydropterin. 7,8-Dihydroneopterin 3'-triphosphate <=> 6-Pyruvoyltetrahydropterin + Triphosphate (R04286, EC 4.2.3.12). Catalysed by 6-pyruvoyltetrahydropterin/6-carboxytetrahydropterin synthase: NMV_1901.
  4-Methyl-5-(2-phosphooxyethyl)thiazole + 4-Amino-5-hydroxymethyl-2-methylpyrimidine diphosphate => Thiamin monophosphate. 4-Amino-5-hydroxymethyl-2-methylpyrimidine diphosphate + 4-Methyl-5-(2-phosphooxyethyl)thiazole <=> Diphosphate + Thiamin monophosphate (R03223, EC 2.5.1.3). Catalysed by thiamine-phosphate pyrophosphorylase: thiE.
  NAD+ => NADP+. ATP + NAD+ <=> ADP + NADP+ (R00104, EC 2.7.1.23). Catalysed by NAD+ kinase: NMV_1590.
  Dihydrofolate <=> Folate. Dihydrofolate + NAD+ <=> Folate + NADH + H+ (R02235, EC 1.5.1.3). Catalysed by dihydrofolate reductase: folA.
  Folate => Tetrahydrofolate. Tetrahydrofolate + 2 NAD+ <=> Folate + 2 NADH + 2 H+ (R00937, EC 1.5.1.3). Catalysed by dihydrofolate reductase: folA.
  Tetrahydrofolate <=> THF-L-glutamate. ATP + Tetrahydrofolate + L-Glutamate <=> ADP + Orthophosphate + THF-L-glutamate (R00942, EC 6.3.2.17). Catalysed by dihydrofolate synthase / folylpolyglutamate synthase: folC.
  Folate => Tetrahydrofolate. Tetrahydrofolate + 2 NADP+ <=> Folate + 2 NADPH + 2 H+ (R00940, EC 1.5.1.3). Catalysed by dihydrofolate reductase: folA.
  Dihydrofolate <=> Folate. Dihydrofolate + NADP+ <=> Folate + NADPH + H+ (R02236, EC 1.5.1.3). Catalysed by dihydrofolate reductase: folA.
  4-Amino-5-hydroxymethyl-2-methylpyrimidine => 4-Amino-2-methyl-5-(phosphooxymethyl)pyrimidine. ATP + 4-Amino-5-hydroxymethyl-2-methylpyrimidine <=> ADP + 4-Amino-2-methyl-5-(phosphooxymethyl)pyrimidine (R03471, EC 2.7.1.49). Catalysed by hydroxymethylpyrimidine/phosphomethylpyrimidine kinase: thiD.
  Enzyme N6-(dihydrolipoyl)lysine <=> Enzyme N6-(lipoyl)lysine. Enzyme N6-(dihydrolipoyl)lysine + NAD+ <=> Enzyme N6-(lipoyl)lysine + NADH + H+ (R07618, EC 1.8.1.4). Catalysed by dihydrolipoyl dehydrogenase: lpdA1 (NMV_1054), lpdA3 (NMV_1438), lpdA2 (NMV_1448).
  L-Methionine => S-Adenosyl-L-methionine. Orthophosphate + Diphosphate + S-Adenosyl-L-methionine <=> ATP + L-Methionine + H2O (R00177, EC 2.5.1.6). Catalysed by S-adenosylmethionine synthetase: metK (NMV_1960).
  Nicotinamide => Nicotinate. Nicotinamide + H2O <=> Nicotinate + Ammonia (R01268, EC 3.5.1.19). Catalysed by nicotinamidase/pyrazinamidase: NMV_2371.
  Nicotinate => Nicotinate D-ribonucleotide. Nicotinate D-ribonucleotide + Diphosphate + ADP + Orthophosphate <=> Nicotinate + 5-Phospho-alpha-D-ribose 1-diphosphate + ATP + H2O + H+ (R01724, EC 6.3.4.21). Catalysed by nicotinate phosphoribosyltransferase: pncB (NMV_0887).
  L-Cysteine => [Enzyme]-S-sulfanylcysteine. [Enzyme]-cysteine + L-Cysteine <=> [Enzyme]-S-sulfanylcysteine + L-Alanine (R07460, EC 2.8.1.7). Catalysed by cysteine desulfurase: iscS (NMV_1018).
  7,8-Dihydrobiopterin => Tetrahydrobiopterin. Tetrahydrobiopterin + NADP+ <=> 7,8-Dihydrobiopterin + NADPH + H+ (R11765, EC 1.5.1.3). Catalysed by dihydrofolate reductase: folA.
  THF-polyglutamate <=> THF-polyglutamate. ATP + THF-polyglutamate(n) + L-Glutamate <=> ADP + Orthophosphate + THF-polyglutamate(n+1) (R04241, EC 6.3.2.17). Catalysed by dihydrofolate synthase / folylpolyglutamate synthase: folC.

## Modules complete in this genome
  Tetrahydrofolate biosynthesis, GTP => THF (M00126)
  Adenine ribonucleotide biosynthesis, IMP => ADP,ATP (M00049)
  De novo pyrimidine biosynthesis, glutamine (+ PRPP) => UMP (M00051)
  Pyrimidine ribonucleotide biosynthesis, UMP => UDP/UTP,CDP/CTP (M00052)
  C1-unit interconversion, prokaryotes (M00140)
  NAD biosynthesis, aspartate => quinolinate => NAD (M00115)
  Glutathione biosynthesis, glutamate => glutathione (M00118)
  Coenzyme A biosynthesis, pantothenate => CoA (M00120)
  Heme biosynthesis, plants and bacteria, glutamate => heme (M00121)
  Biotin biosynthesis, pimeloyl-ACP/CoA => biotin (M00123)
  Pimeloyl-ACP biosynthesis, BioC-BioH pathway, malonyl-ACP => pimeloyl-ACP (M00572)
  Siroheme biosynthesis, glutamyl-tRNA => siroheme (M00846)
  Lipoic acid biosynthesis, plants and bacteria, octanoyl-ACP => dihydrolipoyl-E2/H (M00881)
